Anthocyanin biosynthesis in Lactobacillus crispatus
Subsystem of Lactobacillus crispatus strain UMNLC18 (Tjmoutinho/Lactobacillus), a genome-scale metabolic model of Lactobacillus crispatus. It holds 6 reactions and 1 gene.
The model file names no subsystems; reactions are grouped by the subsystem or pathway that their identifiers have in BiGG, VMH, KEGG or MetaCyc, so a group may be only a fragment of its pathway.

1. hydroxycinnamoyl-CoA:anthocyanidin 3,5-diglucoside 5-O-glucoside-6'''-O-hydroxycinnamoyltransferase (rxn07670_c), EC 2.3.1.153
   4-Coumaroyl-CoA + Pelargonin <-> CoA + Pelargonidin 3-O-beta-D-glucoside 5-O-(6-coumaroyl-beta-D-glucoside)  (cytosol)
   Genes: 47770__SBML_DOTRSBML_DOT__peg_._220

2. hydroxycinnamoyl-CoA:anthocyanidin 3,5-diglucoside 5-O-glucoside-6'''-O-hydroxycinnamoyltransferase (rxn07721_c), EC 2.3.1.153
   Caffeoyl-CoA + Cyanin <-> CoA + Cyanidin 3-glucoside 5-caffeoylglucoside  (cytosol)
   Genes: 47770__SBML_DOTRSBML_DOT__peg_._220

3. hydroxycinnamoyl-CoA:anthocyanidin 3,5-diglucoside 5-O-glucoside-6'''-O-hydroxycinnamoyltransferase (rxn07734_c), EC 2.3.1.153
   Caffeoyl-CoA + Delphin <-> CoA + Delphinidin 3-glucoside 5-caffoyl-glucoside  (cytosol)
   Genes: 47770__SBML_DOTRSBML_DOT__peg_._220

4. hydroxycinnamoyl-CoA:anthocyanidin 3,5-diglucoside 5-O-glucoside-6'''-O-hydroxycinnamoyltransferase (rxn07673_c), EC 2.3.1.153
   4-Coumaroyl-CoA + Delphin <-> CoA + Delphinidin 3-O-beta-D-glucoside 5-O-(6-coumaroyl-beta-D-glucoside)  (cytosol)
   Genes: 47770__SBML_DOTRSBML_DOT__peg_._220

5. hydroxycinnamoyl-CoA:anthocyanidin 3,5-diglucoside 5-O-glucoside-6'''-O-hydroxycinnamoyltransferase (rxn07720_c), EC 2.3.1.153
   Caffeoyl-CoA + Pelargonin <-> CoA + Pelargonidin 3-glucoside 5-caffeoylglucoside  (cytosol)
   Genes: 47770__SBML_DOTRSBML_DOT__peg_._220

6. hydroxycinnamoyl-CoA:anthocyanidin 3,5-diglucoside 5-O-glucoside-6'''-O-hydroxycinnamoyltransferase (rxn07672_c), EC 2.3.1.153
   4-Coumaroyl-CoA + Cyanin <-> CoA + Cyanidin 3-O-beta-D-glucoside 5-O-(6-coumaroyl-beta-D-glucoside)  (cytosol)
   Genes: 47770__SBML_DOTRSBML_DOT__peg_._220